One subsystem of AGORA2 Coprococcus eutactus ATCC 27759, a genome-scale metabolic model of Coprococcus eutactus ATCC 27759, version 2.01: 16 reactions and 15 genes.

reaction | equation | compartment | EC | gene rule | PMID
Alpha-Amylase, Extracellular (Strch1 -> Strch2) | 8 Water + starch, structure 1 (1,6-{7[1,4-Glc], 4[1,4-Glc]}) -> 8 D-glucose + starch, structure 2 (1,6-{2[1,4-Glc], [1,4-Glc]}) | extracellular space | - | - | -
Oligo-1, 6-Glucosidase (Strch2 ->Strch3), Extracellular | Water + starch, structure 2 (1,6-{2[1,4-Glc], [1,4-Glc]}) -> D-glucose + Maltose | extracellular space | - | - | -
1,4-beta-D-Glucan glucohydrolase | cellobiose + Water -> 2 D-glucose | cytosol | 3.2.1.21 | 411474.6.peg.1303 or 411474.6.peg.1309 or 411474.6.peg.461 | -
beta-glucosidase (methyl-alpha-D-glucoside) | Water + alpha-Methyl-D-glucoside <-> D-glucose + methanol | cytosol | 3.2.1.21 | 411474.6.peg.1303 or 411474.6.peg.1309 or 411474.6.peg.461 | -
beta-glucosidase | Water + beta-Methylglucoside <-> D-glucose + methanol | cytosol | 3.2.1.21 | 411474.6.peg.1303 or 411474.6.peg.1309 or 411474.6.peg.461 | -
beta-fructofuranosidase | Water + Sucrose 6-phosphate -> D-Fructose + D-Glucose 6-phosphate | cytosol | 3.2.1.26 | 411474.6.peg.1023 or 411474.6.peg.622 or 411474.6.peg.823 | -
Maltodextrin Glucosidase (Maltotriose) | Water + maltotriose -> D-glucose + Maltose | cytosol | 3.2.1.20 | - | -
Amylomaltase (maltotriose) | Maltose + maltotriose -> D-glucose + Maltotetraose | cytosol | 2.4.1.25 | 411474.6.peg.1412 or 411474.6.peg.1771 or 411474.6.peg.762 | -
Amylomaltase (maltotetraose) | Maltose + Maltotetraose -> D-glucose + maltopentaose | cytosol | 2.4.1.25 | 411474.6.peg.1412 or 411474.6.peg.1771 or 411474.6.peg.762 | -
Amylomaltase (maltopentaose) | Maltose + maltopentaose -> D-glucose + Maltohexaose | cytosol | 2.4.1.25 | 411474.6.peg.1412 or 411474.6.peg.1771 or 411474.6.peg.762 | -
Amylomaltase (maltohexaose) | Maltose + Maltohexaose -> D-glucose + maltoheptaose | cytosol | 2.4.1.25 | 411474.6.peg.1412 or 411474.6.peg.1771 or 411474.6.peg.762 | -
Alpha-Glucosidase | Water + Maltose -> 2 D-glucose | cytosol | 3.2.1.20 | 411474.6.peg.675 | -
maltose trehalose isomerase | Trehalose <-> Maltose | cytosol | 5.4.99.16 | 411474.6.peg.29 or 411474.6.peg.664 | -
pullulane hydrolysis by alpha-1,6 pullulanase and alpha-amylase | 399 Water + pullulan (n=1200 repeat units, alpha-1,4 and alph-1,6 bounds) -> 400 maltotriose | extracellular space | 3.2.1.41 | - | -
Glycogen phosphorylase | Glycogen + proton + hydrogenphosphate <-> D-Glucose 1-phosphate + glycogen(n-1) | cytosol | 2.4.1.1 | 411474.6.peg.1411 or 411474.6.peg.1895 | -
Glycogen synthase ADPGlc | ADP alpha-D-glucoside(2-) + glycogen(n-1) <-> ADP + Glycogen | cytosol | 2.4.1.21 | 411474.6.peg.2141 | -

Genes: 411474.6.peg.1412, 411474.6.peg.1771, 411474.6.peg.762, 411474.6.peg.1303, 411474.6.peg.1309, 411474.6.peg.461, 411474.6.peg.1023, 411474.6.peg.622, 411474.6.peg.823, 411474.6.peg.1411, 411474.6.peg.1895, 411474.6.peg.2141, 411474.6.peg.675, 411474.6.peg.29, 411474.6.peg.664

Subsystem: Starch and sucrose metabolism